De Novo Triacylglycerol Biosynthesis TG(24:1(15Z)/22:2(13Z,16Z)/20:3(8Z,11Z,14Z)) (SMP0037138, PW038041)

Organism: Homo sapiens
Category: Metabolic

Description
A triglyceride (TG, triacylglycerol, TAG, or triacylglyceride) is an ester derived from glycerol and three fatty acids. Triglycerides are the main constituents of body fat in humans and other animals, as well as vegetable fat. They are also present in the blood to enable the bidirectional transference of adipose fat and blood glucose from the liver, and are a major component of human skin oils. (Wikipedia) De novo biosynthesis of triglycerides is also known as the phosphatidic acid pathway, and it is mainly associated with the liver and adipose tissue. All membrane-localized enzymes are coloured dark green in the image. First, dihydroxyacetone phosphate (or glycerone phosphate) from glycolysis is used by the cytosolic enzyme glycerol-3-phosphate dehydrogenase [NAD(+)] to synthesize sn-glycerol 3-phosphate. Second, the mitochondrial outer membrane enzyme glycerol-3-phosphate acyltransferase esterifies an acyl-group to the sn-1 position of sn-glycerol 3-phosphate to form 1-acyl-sn-glycerol 3-phosphate (lysophosphatidic acid or LPA). The next three steps are localized to the endoplasmic reticulum membrane. The enzyme 1-acyl-sn-glycerol-3-phosphate acyltransferase converts LPA into phosphatidic acid (1,2-diacyl-sn-glycerol 3-phosphate) by esterifying an acyl-group to the sn-2 position of the glycerol backbone. Next, magnesium-dependent phosphatidate phosphatase catalyzes the conversion of phosphatidic acid into diacylglycerol. Last, the enzyme diacylglycerol O-acyltransferase synthesizes triacylglycerol from diacylglycerol and a fatty acyl-CoA.

Proteins
Glycerol-3-phosphate acyltransferase 1, mitochondrial (GPAM, Q9HCL2); Glycerol-3-phosphate dehydrogenase [NAD(+)], cytoplasmic (GPD1, P21695); 1-acyl-sn-glycerol-3-phosphate acyltransferase alpha (AGPAT1, Q99943); Diacylglycerol O-acyltransferase 1 (DGAT1, O75907); Phosphatidate phosphatase LPIN1 (LPIN1, Q14693)

Metabolites
Coenzyme A; DG(24:1(15Z)/22:2(13Z,16Z)/0:0); Dihomo-gamma-Linolenoyl-CoA; Dihydroxyacetone phosphate; Docosadienoyl-CoA; Glycerol 3-phosphate; Hydrogen Ion; LPA(24:1(15Z)/0:0); NAD; NADH; Nervonoyl-CoA; PA(24:1(15Z)/22:2(13Z,16Z)); Phosphate; TG(24:1(15Z)/22:2(13Z,16Z)/20:3(8Z,11Z,14Z)); Water

Reactions
1. NADH + Dihydroxyacetone phosphate + Hydrogen Ion => NAD + Glycerol 3-phosphate; catalyst: Glycerol-3-phosphate dehydrogenase [NAD(+)], cytoplasmic (GPD1)
2. Nervonoyl-CoA + Glycerol 3-phosphate => Coenzyme A + LPA(24:1(15Z)/0:0); catalyst: Glycerol-3-phosphate acyltransferase 1, mitochondrial (GPAM)
3. Docosadienoyl-CoA + LPA(24:1(15Z)/0:0) => Coenzyme A + PA(24:1(15Z)/22:2(13Z,16Z)); catalyst: 1-acyl-sn-glycerol-3-phosphate acyltransferase alpha (AGPAT1)
4. Water + PA(24:1(15Z)/22:2(13Z,16Z)) => DG(24:1(15Z)/22:2(13Z,16Z)/0:0) + Phosphate; catalyst: Phosphatidate phosphatase LPIN1 (LPIN1)
5. DG(24:1(15Z)/22:2(13Z,16Z)/0:0) + Dihomo-gamma-Linolenoyl-CoA => Coenzyme A + TG(24:1(15Z)/22:2(13Z,16Z)/20:3(8Z,11Z,14Z)); catalyst: Diacylglycerol O-acyltransferase 1 (DGAT1)

Linked pathways
Glycolysis via Dihydroxyacetone phosphate

References
PMID 18238778, PMID 21873652, PMID 16214399, PMID 8944226, PMID 24549054, PMID 7772607, PMID 14702039, PMID 17974005